Riboflavin metabolism in Listeria monocytogenes serotype 1/2a str. 02-5993
Subsystem of 1196180.3 (emmamglass/PATHGENN), a genome-scale metabolic model of Listeria monocytogenes serotype 1/2a str. 02-5993. It holds 5 reactions and 18 genes.
The model file names no subsystems; reactions are grouped by the subsystem or pathway that their identifiers have in BiGG, VMH, KEGG or MetaCyc, so a group may be only a fragment of its pathway.
Gene identifiers with a prefix, such as bacq:DOE78_13135, appear to be sequence matches in KEGG and can belong to other species.

reaction | equation | compartment | EC | gene rule | PMID
rxn31834_c: 5-amino-6-(5-phosphoribitylamino)uracil phosphatase | 5-Amino-6--5-phosphoribitylaminouracil + H2O → 4--1-D-Ribitylamino-5-aminouracil + Phosphate | cytosol | 3.1.3.-, 3.1.3.104 | bacq:DOE78_13135 or sxl:SXYLSMQ121_1801 or sarl:SAP2_04010 or bgy:BGLY_4233 or scoh:BZ166_00935 or vhl:BME96_13595 or grc:GI584_04665 or lwi:UE46_13410 or bht:DIC78_04025 or bse:Bsel_1521 or erm:EYR00_04730 or bthv:CQJ30_07105 or nge:Natgr_0733 or lmn:LM5578_2465 | -
rxn32287_c: GTP 7,8-8,9-dihydrolase (diphosphate-forming) | 3 H2O + GTP → 2,5-Diamino-6-(5'-phosphoribosylamino)-4-pyrimidineone + PPi + Formate + 3 H+ | cytosol | 3.5.4.25 | arn:CGK93_10245 | -
rxn32424_c: ATP:riboflavin 5'-phosphotransferase | Riboflavin + ATP ⇌ ADP + FMN | cytosol | 2.7.1.26 | lmn:LM5578_1468 or hmn:HM131_20330 or sbr:SY1_23010 | -
rxn33129_c: ATP:FMN adenylyltransferase | ATP + FMN → FAD + PPi | cytosol | 2.7.7.2 | lmn:LM5578_1468 or hmn:HM131_20330 or sbr:SY1_23010 | -
rxn38689_c: Fmn Hydrolase | H2O + FMN → Phosphate + H+ + Riboflavin | cytosol | 3.1.3.-, 3.1.3.102, 3.1.3.2 | sarl:SAP2_04010 or erm:EYR00_04730 or nge:Natgr_0733 | -

Genes: bacq:DOE78_13135, sxl:SXYLSMQ121_1801, sarl:SAP2_04010, bgy:BGLY_4233, scoh:BZ166_00935, vhl:BME96_13595, grc:GI584_04665, lwi:UE46_13410, bht:DIC78_04025, bse:Bsel_1521, erm:EYR00_04730, bthv:CQJ30_07105, nge:Natgr_0733, lmn:LM5578_2465, lmn:LM5578_1468, hmn:HM131_20330, sbr:SY1_23010, arn:CGK93_10245